One subsystem of 2025-01-08_Scott_draft-model-from-KBase_PHB_Michelle (C-CoMP-STC/GEM-mit1002), a genome-scale metabolic model of an organism or community that the file does not name: 7 reactions and 7 genes.
The model file names no subsystems; reactions are grouped by the subsystem or pathway that their identifiers have in BiGG, VMH, KEGG or MetaCyc, so a group may be only a fragment of its pathway.

1. Cadmium-translocating P-type ATPase, EC 3.6.3.46, 3.6.3.3
   H2O [cytosol] + ATP [cytosol] + Cd2+ [cytosol] => ADP [cytosol] + Phosphate [cytosol] + H+ [cytosol] + Cd2+ [extracellular space]
   Genes: 275_gene and 318_gene

2. Ammonia transport via diffusion
   NH3 [extracellular space] <=> NH3 [cytosol]
   Genes: 400_gene

3. Copper-transporting ATPase, EC 3.6.3.-, 3.6.3.4
   H2O [cytosol] + ATP [cytosol] + Cu2+ [cytosol] => ADP [cytosol] + Phosphate [cytosol] + Cu2+ [extracellular space] + H+ [cytosol]
   Genes: 275_gene and 318_gene and 2054_gene

4. Proton sodium antiport
   H+ [cytosol] + Na+ [extracellular space] <=> H+ [extracellular space] + Na+ [cytosol]
   Genes: (1947_gene and 72_gene) or 2494_gene

5. Mercury (Hg+2) ABC transporter (periplasm)
   H2O [cytosol] + ATP [cytosol] + Hg2+ [cytosol] => ADP [cytosol] + Phosphate [cytosol] + H+ [cytosol] + Hg2+ [extracellular space]
   Genes: 275_gene and 318_gene

6. O2 transport via diffusion
   O2 [extracellular space] => O2 [cytosol]

7. enterobactin Fe(III) binding (spontaneous)
   Enterobactin + fe3 <=> Fe-enterochlin  (extracellular space)

Genes: 275_gene, 318_gene, 400_gene, 2054_gene, 1947_gene, 72_gene, 2494_gene

Subsystem: Inorganic Ion Transport and Metabolism